Cardiolipin Biosynthesis CL(a-13:0/i-15:0/i-19:0/a-21:0) (SMP0046460, PW047366)

Organism: Homo sapiens
Category: Disease

Description:
Cardiolipin (CL) is an important component of the inner mitochondrial membrane where it constitutes about 20% of the total lipid composition. It is essential for the optimal function of numerous enzymes that are involved in mitochondrial energy metabolism. (Wikipedia) Cardiolipin biosynthesis occurs mainly in the mitochondria, but there also exists an alternative synthesis route for CDP-diacylglycerol that takes place in the endoplasmic reticulum. This second route may supplement this pathway. All membrane-localized enzymes are coloured dark green in the image. First, dihydroxyacetone phosphate (or glycerone phosphate) from glycolysis is used by the cytosolic enzyme glycerol-3-phosphate dehydrogenase [NAD(+)] to synthesize sn-glycerol 3-phosphate. Second, the mitochondrial outer membrane enzyme glycerol-3-phosphate acyltransferase esterifies an acyl-group to the sn-1 position of sn-glycerol 3-phosphate to form 1-acyl-sn-glycerol 3-phosphate (lysophosphatidic acid or LPA). Third, the enzyme 1-acyl-sn-glycerol-3-phosphate acyltransferase converts LPA into phosphatidic acid (PA or 1,2-diacyl-sn-glycerol 3-phosphate) by esterifying an acyl-group to the sn-2 position of the glycerol backbone. PA is then transferred to the inner mitochondrial membrane to continue cardiolipin synthesis. Fourth, magnesium-dependent phosphatidate cytidylyltransferase catalyzes the conversion of PA into CDP-diacylglycerol. Fifth, CDP-diacylglycerol--glycerol-3-phosphate 3-phosphatidyltransferase synthesizes phosphatidylglycerophosphate (PGP). Sixth, phosphatidylglycerophosphatase and protein-tyrosine phosphatase dephosphorylates PGP to form phosphatidylglycerol (PG). Last, cardiolipin synthase catalyzes the synthesis of cardiolipin by transferring a phosphatidyl group from a second CDP-diacylglycerol to PG. It requires a divalent metal cation cofactor. Newly synthesized cardiolipins undergo remodeling, a process carried out by the enzyme tafazzin. A mutated tafazzin gene disrupts this post-synthetic remodeling and causes Barth syndrome (BTHS), an X-linked human disease (PMID: 16973164). BTHS patients seem to lack acyl specificity and consequently, many potential cardiolipin species can exist (PMID: 16226238).

Proteins:
Phosphatidate cytidylyltransferase 2 (CDS2, O95674); Cardiolipin synthase (CRLS1, Q9UJA2); CDP-diacylglycerol--glycerol-3-phosphate 3-phosphatidyltransferase, mitochondrial (PGS1, Q32NB8); Glycerol-3-phosphate acyltransferase 1, mitochondrial (GPAM, Q9HCL2); Glycerol-3-phosphate dehydrogenase [NAD(+)], cytoplasmic (GPD1, P21695); Phosphatidylglycerophosphatase and protein-tyrosine phosphatase 1 (PTPMT1, Q8WUK0); 1-acyl-sn-glycerol-3-phosphate acyltransferase epsilon (AGPAT5, Q9NUQ2)

Metabolites:
Anteisotridecanoyl-CoA; CDP-DG(a-13:0/i-15:0); CDP-DG(i-19:0/a-21:0); CL(a-13:0/i-15:0/i-19:0/a-21:0); Coenzyme A; Cytidine monophosphate; Cytidine triphosphate; Dihydroxyacetone phosphate; Glycerol 3-phosphate; Hydrogen Ion; Isopentadecanoyl-CoA; LPA(a-13:0/0:0); NAD; NADH; PA(a-13:0/i-15:0); PG(a-13:0/i-15:0); PGP(a-13:0/i-15:0); Phosphate; Pyrophosphate; Water

Steps:
1. NADH + Dihydroxyacetone phosphate + Hydrogen Ion => NAD + Glycerol 3-phosphate; catalyst: Glycerol-3-phosphate dehydrogenase [NAD(+)], cytoplasmic (GPD1)
2. Anteisotridecanoyl-CoA + Glycerol 3-phosphate => Coenzyme A + LPA(a-13:0/0:0); catalyst: Glycerol-3-phosphate acyltransferase 1, mitochondrial (GPAM)
3. Isopentadecanoyl-CoA + LPA(a-13:0/0:0) => Coenzyme A + PA(a-13:0/i-15:0); catalyst: 1-acyl-sn-glycerol-3-phosphate acyltransferase epsilon (AGPAT5)
4. Cytidine triphosphate + PA(a-13:0/i-15:0) => CDP-DG(a-13:0/i-15:0) + Pyrophosphate; catalyst: Phosphatidate cytidylyltransferase 2 (CDS2); EC 2.7.7.41
5. CDP-DG(a-13:0/i-15:0) + Glycerol 3-phosphate => Cytidine monophosphate + PGP(a-13:0/i-15:0); catalyst: CDP-diacylglycerol--glycerol-3-phosphate 3-phosphatidyltransferase, mitochondrial (PGS1); EC 2.7.8.5
6. Water + PGP(a-13:0/i-15:0) => PG(a-13:0/i-15:0) + Phosphate; catalyst: Phosphatidylglycerophosphatase and protein-tyrosine phosphatase 1 (PTPMT1)
7. CDP-DG(i-19:0/a-21:0) + PG(a-13:0/i-15:0) => Cytidine monophosphate + CL(a-13:0/i-15:0/i-19:0/a-21:0); catalyst: Cardiolipin synthase (CRLS1)

Linked pathways:
Glycolysis via Dihydroxyacetone phosphate

References:
PMID 16678169, PMID 21173190, PMID 22409430, PMID 18238778, PMID 16460752, PMID 24549054, PMID 7772607, PMID 14702039, PMID 17974005